Lactobacillus parabuchneri strain FAM23167 (Tjmoutinho/Lactobacillus): Alanine, aspartate and glutamate metabolism
Organism: Lentilactobacillus parabuchneri
13 reactions and 18 genes.
The model file names no subsystems; reactions are grouped by the subsystem or pathway that their identifiers have in BiGG, VMH, KEGG or MetaCyc, so a group may be only a fragment of its pathway.

1. Succinate-semialdehyde:NADP+ oxidoreductase, EC 1.2.1.16, 1.2.1.79
   H2O + NADP + 4-Oxobutanoate → NADPH + Succinate + 2 H+  (cytosol)
   Genes: 152331_._27_._peg_._546

2. N-Acetyl-L-aspartate amidohydrolase, EC 3.5.1.15
   H2O + N-Acetyl-L-aspartate ⇌ Acetate + L-Aspartate  (cytosol)
   Genes: 152331_._27_._peg_._2022

3. L-aspartate:L-glutamine amido-ligase (AMP-forming), EC 6.3.5.4
   H2O + ATP + L-Aspartate + L-Glutamine → PPi + AMP + L-Glutamate + 2 H+ + L-Asparagine  (cytosol)
   Genes: 152331_._27_._peg_._2268

4. L-Glutamate:ammonia ligase (ADP-forming), EC 6.3.1.2
   ATP + NH3 + L-Glutamate → ADP + Phosphate + L-Glutamine + H+  (cytosol)
   Genes: 152331_._27_._peg_._2347

5. L-Glutamate:NADP+ oxidoreductase (transaminating), EC 1.4.1.13
   NADP + 2 L-Glutamate ⇌ NADPH + 2-Oxoglutarate + L-Glutamine + H+  (cytosol)
   Genes: 152331_._27_._peg_._760 and 152331_._27_._peg_._761

6. L-Glutamate:NADP+ oxidoreductase (deaminating), EC 1.4.1.3, 1.4.1.4
   H2O + NADP + L-Glutamate ⇌ NADPH + NH3 + 2-Oxoglutarate + H+  (cytosol)
   Genes: 152331_._27_._peg_._729 or 152331_._27_._peg_._730

7. L-Aspartate:2-oxoglutarate aminotransferase, EC 2.6.1.1
   2-Oxoglutarate + L-Aspartate ⇌ L-Glutamate + Oxaloacetate  (cytosol)
   Genes: 152331_._27_._peg_._1364 or 152331_._27_._peg_._2455 or 152331_._27_._peg_._279 or 152331_._27_._peg_._573 or 152331_._27_._peg_._734

8. L-Asparagine amidohydrolase, EC 3.5.1.1, 3.5.1.38
   H2O + L-Asparagine → NH3 + L-Aspartate  (cytosol)
   Genes: 152331_._27_._peg_._1380

9. L-Citrulline:L-aspartate ligase (AMP-forming), EC 6.3.4.5
   ATP + L-Aspartate + Citrulline ⇌ PPi + AMP + 2 H+ + L-Argininosuccinate  (cytosol)
   Genes: 152331_._27_._peg_._146

10. 2-(Nomega-L-arginino)succinate arginine-lyase (fumarate-forming), EC 4.3.2.1
   L-Argininosuccinate ⇌ L-Arginine + Fumarate  (cytosol)
   Genes: 152331_._27_._peg_._145

11. L-Aspartate ammonia-lyase, EC 3.5.1.38, 4.3.1.1
   L-Aspartate ⇌ NH3 + Fumarate  (cytosol)
   Genes: 152331_._27_._peg_._107

12. Succinate-semialdehyde:NAD+ oxidoreductase, EC 1.2.1.16, 1.2.1.24
   H2O + NAD + 4-Oxobutanoate → NADH + Succinate + 2 H+  (cytosol)
   Genes: 152331_._27_._peg_._546

13. Carbon-dioxide:ammonia ligase (ADP-forming,carbamate-phosphorylating), EC 6.3.4.16, 6.3.4.16-
   H2O + 2 ATP + CO2 + NH3 ⇌ 2 ADP + Phosphate + 3 H+ + Carbamoylphosphate  (cytosol)
   Genes: 152331_._27_._peg_._1762